One subsystem of AGORA2 Parabacteroides sp HGS0025, a genome-scale metabolic model of Parabacteroides sp HGS0025, version 2.01: 11 reactions and 11 genes.
Reactions are grouped by the subsystem they have in other AGORA2 strains.

1. adenylsuccinate lyase, EC 4.3.2.2
   N6-(1,2-Dicarboxyethyl)-AMP <=> AMP + Fumarate  (cytoplasm)
   Genes: HMPREF1212_RS02320 or HMPREF1212_RS02320

2. adenylosuccinate lyase, EC 4.3.2.2
   (S)-2-[5-Amino-1-(5-phospho-D-ribosyl)imidazole-4-carboxamido]succinate <=> 5-Amino-1-(5-Phospho-D-ribosyl)imidazole-4-carboxamide + Fumarate  (cytoplasm)
   Genes: HMPREF1212_RS02320

3. Phosphoribosylaminoimidazolecarboxamide Formyltransferase, EC 2.1.2.3
   10-Formyltetrahydrofolate + 5-Amino-1-(5-Phospho-D-ribosyl)imidazole-4-carboxamide <=> 5-Formamido-1-(5-phospho-D-ribosyl)imidazole-4-carboxamide + 5,6,7,8-Tetrahydrofolate  (cytoplasm)
   Genes: HMPREF1212_RS19355 or HMPREF1212_RS04405

4. IMP Cyclohydrolase, EC 2.1.2.3, 3.5.4.10
   Water + IMP <=> 5-Formamido-1-(5-phospho-D-ribosyl)imidazole-4-carboxamide  (cytoplasm)
   Genes: HMPREF1212_RS04405

5. phosphoribosylaminoimidazole carboxylase (mutase rxn), EC 5.4.99.18
   5-amino-1-(5-phospho-D-ribosyl)imidazole-4-carboxylate <=> 5-phosphoribosyl-5-carboxyaminoimidazole  (cytoplasm)
   Genes: HMPREF1212_RS22640

6. Glutamine Phosphoribosyldiphosphate Amidotransferase, EC 2.4.2.14
   L-glutamine + Water + 5-Phospho-alpha-D-ribose 1-diphosphate => L-glutamate + Diphosphate + 5-Phospho-beta-D-ribosylamine  (cytoplasm)
   Genes: HMPREF1212_RS14305 or HMPREF1212_RS15150

7. phosphoribosylglycinamide synthetase, EC 6.3.4.13
   ATP + Glycine + 5-Phospho-beta-D-ribosylamine => ADP + N1-(5-Phospho-D-ribosyl)glycinamide + proton + hydrogenphosphate  (cytoplasm)
   Genes: HMPREF1212_RS22075

8. phosphoribosylglycinamide formyltransferase, irreversible, EC 2.1.2.2
   10-Formyltetrahydrofolate + N1-(5-Phospho-D-ribosyl)glycinamide => N2-Formyl-N1-(5-phospho-D-ribosyl)glycinamide + proton + 5,6,7,8-Tetrahydrofolate  (cytoplasm)
   Genes: HMPREF1212_RS20210

9. Phosphoribosylformylglycinamidine Synthase, EC 6.3.5.3
   ATP + N2-Formyl-N1-(5-phospho-D-ribosyl)glycinamide + L-glutamine + Water => ADP + 2-(Formamido)-N1-(5-phospho-D-ribosyl)acetamidine + L-glutamate + proton + hydrogenphosphate  (cytoplasm)
   Genes: HMPREF1212_RS17890 and HMPREF1212_RS17890

10. phosphoribosylaminoimidazole synthase, EC 6.3.3.1
   ATP + 2-(Formamido)-N1-(5-phospho-D-ribosyl)acetamidine => ADP + 5-amino-1-(5-phospho-D-ribosyl)imidazole + 2 proton + hydrogenphosphate  (cytoplasm)
   Genes: HMPREF1212_RS25500

11. phosphoribosylaminoimidazolesuccinocarboxamide synthase, EC 6.3.2.6
   5-amino-1-(5-phospho-D-ribosyl)imidazole-4-carboxylate + L-aspartate + ATP => (S)-2-[5-Amino-1-(5-phospho-D-ribosyl)imidazole-4-carboxamido]succinate + ADP + proton + hydrogenphosphate  (cytoplasm)
   Genes: HMPREF1212_RS16845

Subsystem: Purine synthesis